Model Exported from COBRA Toolbox (sybirg/S12_gem): Entner-Doudoroff pathway II (non-phosphorylative)
Organism: an organism or community that the file does not name
3 reactions and 5 genes.

1. glycerate 2-kinase (GKI-RXN)
   ATP + (R)-glycerate => 2-phospho-D-glycerate + ADP + H+  (unknownCompartment1)
   Genes: RPPX_RS01610 or RPPX_RS22580

2. enolase;phosphoglycerate enolase;phosphopyruvate hydratase (2PGADEHYDRAT-RXN)
   2-phospho-D-glycerate <=> phosphoenolpyruvate + H2O  (unknownCompartment1)
   Genes: RPPX_RS15495

3. pyruvate kinase (PEPDEPHOS-RXN)
   ADP + phosphoenolpyruvate + H+ => ATP + pyruvate  (unknownCompartment1)
   Genes: RPPX_RS01615 or RPPX_RS14525